One subsystem of AGORA2 Enterococcus faecalis SF339, a genome-scale metabolic model of Enterococcus faecalis SF339, version 2.01: 3 reactions and 2 genes.

- 2-phosphonatoglycolate(3-) + H2O -> glycolate + phosphate in the cytosol. Phosphoglycolate Phosphatase (EC 3.1.3.18), encoded by WOG_RS17290.
- 2-Hydroxy-3-oxopropanoate + H+ + NADH -> D-glycerate + NAD+ in the cytosol. tartronate semialdehyde reductase irreversible, encoded by WOG_RS17120.
- 2-Hydroxy-3-oxopropanoate + H+ + NADPH <-> D-glycerate + NADP+ in the cytosol. tartronate semialdehyde reductase, NADP (EC 1.1.1.60), encoded by WOG_RS17120.

Genes: WOG_RS17290, WOG_RS17120

Subsystem: Glyoxylate and dicarboxylate metabolism